Cardiolipin Biosynthesis CL(i-13:0/i-21:0/18:2(9Z,11Z)/i-15:0) (SMP0059846, PW060790)

Organism: Homo sapiens
Category: Disease

Reactions
1. NADH + Dihydroxyacetone phosphate + Hydrogen Ion => NAD + Glycerol 3-phosphate; catalyst: Glycerol-3-phosphate dehydrogenase [NAD(+)], cytoplasmic (GPD1)
2. Isotridecanoyl-CoA + Glycerol 3-phosphate => Coenzyme A + LPA(i-13:0/0:0); catalyst: Glycerol-3-phosphate acyltransferase 1, mitochondrial (GPAM)
3. LPA(i-13:0/0:0) + Isoheneicosanoyl-CoA => Coenzyme A + PA(i-13:0/i-21:0); catalyst: 1-acyl-sn-glycerol-3-phosphate acyltransferase epsilon (AGPAT5)
4. Cytidine triphosphate + PA(i-13:0/i-21:0) => CDP-DG(i-13:0/i-21:0) + Pyrophosphate; catalyst: Phosphatidate cytidylyltransferase 2 (CDS2); EC 2.7.7.41
5. CDP-DG(i-13:0/i-21:0) + Glycerol 3-phosphate => Cytidine monophosphate + PGP(i-13:0/i-21:0); catalyst: CDP-diacylglycerol--glycerol-3-phosphate 3-phosphatidyltransferase, mitochondrial (PGS1); EC 2.7.8.5
6. PGP(i-13:0/i-21:0) + Water => PG(i-13:0/i-21:0) + Phosphate; catalyst: Phosphatidylglycerophosphatase and protein-tyrosine phosphatase 1 (PTPMT1)
7. PG(i-13:0/i-21:0) + CDP-DG(18:2(9Z,11Z)/i-15:0) => Cytidine monophosphate + CL(i-13:0/i-21:0/18:2(9Z,11Z)/i-15:0); catalyst: Cardiolipin synthase (CRLS1)

Linked pathways
Glycolysis via Dihydroxyacetone phosphate

Proteins
Phosphatidate cytidylyltransferase 2 (CDS2, O95674); Cardiolipin synthase (CRLS1, Q9UJA2); CDP-diacylglycerol--glycerol-3-phosphate 3-phosphatidyltransferase, mitochondrial (PGS1, Q32NB8); Glycerol-3-phosphate acyltransferase 1, mitochondrial (GPAM, Q9HCL2); Glycerol-3-phosphate dehydrogenase [NAD(+)], cytoplasmic (GPD1, P21695); Phosphatidylglycerophosphatase and protein-tyrosine phosphatase 1 (PTPMT1, Q8WUK0); 1-acyl-sn-glycerol-3-phosphate acyltransferase epsilon (AGPAT5, Q9NUQ2)

Metabolites
CDP-DG(18:2(9Z,11Z)/i-15:0); CDP-DG(i-13:0/i-21:0); CL(i-13:0/i-21:0/18:2(9Z,11Z)/i-15:0); Coenzyme A; Cytidine monophosphate; Cytidine triphosphate; Dihydroxyacetone phosphate; Glycerol 3-phosphate; Hydrogen Ion; Isoheneicosanoyl-CoA; Isotridecanoyl-CoA; LPA(i-13:0/0:0); NAD; NADH; PA(i-13:0/i-21:0); PG(i-13:0/i-21:0); PGP(i-13:0/i-21:0); Phosphate; Pyrophosphate; Water

Summary
Cardiolipin (CL) is an important component of the inner mitochondrial membrane where it constitutes about 20% of the total lipid composition. It is essential for the optimal function of numerous enzymes that are involved in mitochondrial energy metabolism. (Wikipedia) Cardiolipin biosynthesis occurs mainly in the mitochondria, but there also exists an alternative synthesis route for CDP-diacylglycerol that takes place in the endoplasmic reticulum. This second route may supplement this pathway. All membrane-localized enzymes are coloured dark green in the image. First, dihydroxyacetone phosphate (or glycerone phosphate) from glycolysis is used by the cytosolic enzyme glycerol-3-phosphate dehydrogenase [NAD(+)] to synthesize sn-glycerol 3-phosphate. Second, the mitochondrial outer membrane enzyme glycerol-3-phosphate acyltransferase esterifies an acyl-group to the sn-1 position of sn-glycerol 3-phosphate to form 1-acyl-sn-glycerol 3-phosphate (lysophosphatidic acid or LPA). Third, the enzyme 1-acyl-sn-glycerol-3-phosphate acyltransferase converts LPA into phosphatidic acid (PA or 1,2-diacyl-sn-glycerol 3-phosphate) by esterifying an acyl-group to the sn-2 position of the glycerol backbone. PA is then transferred to the inner mitochondrial membrane to continue cardiolipin synthesis. Fourth, magnesium-dependent phosphatidate cytidylyltransferase catalyzes the conversion of PA into CDP-diacylglycerol. Fifth, CDP-diacylglycerol--glycerol-3-phosphate 3-phosphatidyltransferase synthesizes phosphatidylglycerophosphate (PGP). Sixth, phosphatidylglycerophosphatase and protein-tyrosine phosphatase dephosphorylates PGP to form phosphatidylglycerol (PG). Last, cardiolipin synthase catalyzes the synthesis of cardiolipin by transferring a phosphatidyl group from a second CDP-diacylglycerol to PG. It requires a divalent metal cation cofactor. Newly synthesized cardiolipins undergo remodeling, a process carried out by the enzyme tafazzin. A mutated tafazzin gene disrupts this post-synthetic remodeling and causes Barth syndrome (BTHS), an X-linked human disease (PMID: 16973164). BTHS patients seem to lack acyl specificity and consequently, many potential cardiolipin species can exist (PMID: 16226238).

References
PMID 16678169, PMID 21173190, PMID 22409430, PMID 18238778, PMID 16460752, PMID 24549054, PMID 7772607, PMID 14702039, PMID 17974005